2702.425 (emmamglass/bacterialvaginosis_interactions): Taurine and hypotaurine metabolism
Organism: Gardnerella vaginalis
3 reactions and 2 genes.
The model file names no subsystems; reactions are grouped by the subsystem or pathway that their identifiers have in BiGG, VMH, KEGG or MetaCyc, so a group may be only a fragment of its pathway.
Identifiers like gvg:HMPREF0421_20575 are KEGG genes, often of other species, which seem to stand in for this genome's matching genes.

1. Acetyl-Coa:Phosphate Acetyltransferase (rxn34298_c), EC 2.3.1.8
   Phosphate + Acetyl-CoA <=> Acetylphosphate + CoA  (cytosol)
   Genes: gvg:HMPREF0421_20575

2. Acetate Kinase (Ec:2.7.2.1) (rxn34299_c), EC 2.7.2.15
   ATP + Acetate <=> ADP + Acetylphosphate  (cytosol)
   Genes: gvg:HMPREF0421_20574

3. Cysteamine:oxygen oxidoreductase (rxn01785_c), EC 1.13.11.19
   Cysteamine + O2 <=> H+ + Hypotaurine  (cytosol)